One subsystem of AGORA2 Escherichia coli KTE139, a genome-scale metabolic model of Escherichia coli KTE139, version 2.01: 29 reactions and 34 genes.

- chorismate + L-glutamine → 4-amino-4-deoxychorismate + L-glutamate in the cytosol. 4-amino-4-deoxychorismate synthase (EC 2.6.1.85), encoded by 1169389.3.1878_22.peg or 1169389.3.3460_21.peg.
- 4-amino-4-deoxychorismate → 4-Aminobenzoate + H+ + Pyruvate in the cytosol. 4-aminobenzoate synthase (EC 4.1.3.38), encoded by 1169389.3.1195.peg.
- 2-Amino-4-hydroxy-6-hydroxymethyl-7,8-dihydropteridine + 4-Aminobenzoate → Dihydropteroate + H2O in the cytosol. dihydropteroate synthase (EC 2.5.1.15), encoded by (WP_000764749.1 or WK3_RS06970) or WP_000445240.1.
- ATP + Dihydropteroate + L-glutamate → ADP + 7,8-Dihydrofolate + H+ + phosphate in the cytosol. dihydrofolate synthase (EC 6.3.2.12), encoded by 1169389.3.2442_11_19.peg.
- 7,8-Dihydrofolate + NADP+ ⇌ Folate + NADPH in the cytosol. dihydrofolate reductase (EC 1.5.1.3), encoded by WK3_RS14650 or (WP_000624375.1 or WK3_RS21915 or WK3_RS00230).
- 7,8-Dihydrofolate + H+ + NADPH ⇌ NADP+ + 5,6,7,8-Tetrahydrofolate in the cytosol. Dihydrofolate Reductase (EC 1.5.1.3), encoded by 1169389.3.128_12.peg.
- 5-formyltetrahydrofolate(2-) + L-glutamate ⇌ H+ + N-Formyl-L-glutamate + 5,6,7,8-Tetrahydrofolate in the cytosol. 5-Formyltetrahydrofolate:L-glutamate N-formiminotransferase, encoded by WK3_RS06460 or WP_000004421.1.
- ATP + L-glutamate + 5,6,7,8-Tetrahydrofolate → ADP + H+ + phosphate + Tetrahydrofolyl-[Glu](2) in the cytosol. TetrahydrofolateL-glutamate gamma-ligase (ADP-forming) (EC 6.3.2.17), encoded by 1169389.3.2442_11_19.peg.
- 5-Formiminotetrahydrofolate + L-glutamate ⇌ N-Formimidoyl-L-glutamate + H+ + 5,6,7,8-Tetrahydrofolate in the cytosol. Glutamate formiminotransferase (EC 2.1.2.5) @ Glutamate formyltransferase, encoded by WK3_RS06460 or WP_000004421.1.
- Glycine + NAD+ + 5,6,7,8-Tetrahydrofolate → CO2 + 5,10-Methylenetetrahydrofolate + NADH + Ammonium in the cytosol. Glycine Cleavage System (EC 2.1.2.10), encoded by WP_001266906.1 or (WK3_RS10285 or WP_001028626.1).
- 5-Methyltetrahydrofolate + NADP+ ⇌ 2 H+ + 5,10-Methylenetetrahydrofolate + NADPH in the cytosol. methylenetetrahydrofolate reductase NADPH2 (EC 1.5.1.20), encoded by WP_000007515.1 or WK3_RS02995.
- 5,10-Methylenetetrahydrofolate + NADP+ ⇌ 5,10-Methenyltetrahydrofolate + NADPH in the cytosol. Methylenetetrahydrofolate Dehydrogenase (NADP) (EC 1.5.1.5), encoded by WK3_RS19360 and WK3_RS19360.
- 5-formyltetrahydrofolate(2-) + H+ ⇌ H2O + 5,10-Methenyltetrahydrofolate in the cytosol. aminomethyltransferase, encoded by WP_001028626.1 or WK3_RS10285.
- H2O + 5,10-Methenyltetrahydrofolate ⇌ 10-Formyltetrahydrofolate + H+ in the cytosol. Methenyltetrahydrofolate Cyclohydrolase (EC 3.5.4.9), encoded by WK3_RS19360 and WK3_RS19360.
- 10-Formyltetrahydrofolate + ATP + 4 L-glutamate → 10-formyltetrahydrofolate-[Glu](5) + ADP + 3 H2O + H+ + phosphate in the cytosol. Folylpolyglutamate Synthetase (10Fthf) (EC 6.3.2.17), encoded by WK3_RS10985 and WK3_RS10985.
- 10-Formyltetrahydrofolate + H2O → Formate + H+ + 5,6,7,8-Tetrahydrofolate in the cytosol. formyltetrahydrofolate deformylase (EC 3.5.1.10), encoded by WK3_RS16020 or WP_000555842.1.
- N2-Formyl-N1-(5-phospho-D-ribosyl)glycinamide + 2 H+ + 5,6,7,8-Tetrahydrofolate ⇌ N1-(5-Phospho-D-ribosyl)glycinamide + H2O + 5,10-Methenyltetrahydrofolate in the cytosol. rxn03005, encoded by WP_001028626.1 or WK3_RS10285.
- 2-Amino-4-hydroxy-6-hydroxymethyl-7,8-dihydropteridine diphosphate + 4-Aminobenzoate → Dihydropteroate + Diphosphate in the cytosol. dihydropteroate synthase (EC 2.5.1.15), encoded by 1169389.3.3282.peg.
- 7,8-dihydroneopterin 3-triphosphate(4-) + 3 H2O → Dihydroneopterin + 2 H+ + 3 phosphate in the cytosol. alkaline phosphatase (Dihydroneopterin) (EC 3.1.3.1), encoded by WP_001295821.1 or WK3_RS20355.
- Dihydroneopterin → 2-Amino-4-hydroxy-6-hydroxymethyl-7,8-dihydropteridine + glycolaldehyde in the cytosol. dihydroneopterin aldolase (EC 4.1.2.25), encoded by 1169389.3.3168_7.peg.
- 2-Amino-4-hydroxy-6-hydroxymethyl-7,8-dihydropteridine + ATP → 2-Amino-4-hydroxy-6-hydroxymethyl-7,8-dihydropteridine diphosphate + AMP + H+ in the cytosol. 2-amino-4-hydroxy-6-hydroxymethyldihydropteridine diphosphokinase (EC 2.7.6.3), encoded by 1169389.3.231.peg.
- meso-2,6-Diaminoheptanedioate + H2O + NADP+ ⇌ H+ + L-2-Amino-6-oxopimelate + NADPH + Ammonium in the cytosol. Meso-diaminopimelate D-dehydrogenase (EC 1.4.1.16), encoded by 1169389.3.2898.peg.
- 7,8-dihydroneopterin 3-triphosphate(4-) + H2O → Dihydroneopterin monophosphate + H+ + Diphosphate in the cytosol. Dihydroneopterin triphosphate pyrophosphatase (EC 3.6.1.-), no gene assigned.
- Dihydroneopterin monophosphate + H2O → Dihydroneopterin + phosphate in the cytosol. Dihydroneopterin monophosphate dephosphorylase (EC 3.6.1.-), no gene assigned.
- 5-formyltetrahydrofolate(2-) + ATP → ADP + 5,10-Methenyltetrahydrofolate + phosphate in the cytosol. 5-Formethyltetrahydrofolate Cyclo-Ligase (EC 6.3.3.2), encoded by WP_000192747.1 or WK3_RS08495.
- GTP + H2O → Formamidopyrimidine nucleoside triphosphate in the cytosol. GTP 7, 8-8, 9-Dihydrolase (EC 3.5.4.16), encoded by WK3_RS11770 or (WK3_RS04410 or WP_001065681.1).
- Formamidopyrimidine nucleoside triphosphate + H2O → 2,5-Diaminopyrimidine nucleoside triphosphate + Formate + H+ in the cytosol. Formamidopyrimidine Nucleoside Triphosphate 7, 8-8, 9-Dihydrolase (EC 3.5.4.16), encoded by WK3_RS11770 or (WP_001065681.1 or WK3_RS04410).
- 2,5-Diaminopyrimidine nucleoside triphosphate → 2,5-Diamino-6-(5-triphosphoryl-3,4-trihydroxy-2-oxopentyl)- amino-4-oxopyrimidine in the cytosol. GTP 7, 8-8, 9-Dihydrolase (EC 3.5.4.16), encoded by WK3_RS11770 or (WP_001065681.1 or WK3_RS04410).
- 7,8-dihydroneopterin 3-triphosphate(4-) + H2O → 2,5-Diamino-6-(5-triphosphoryl-3,4-trihydroxy-2-oxopentyl)- amino-4-oxopyrimidine in the cytosol. 2-Amino-4-Hydroxy-6- (Erythro-1, 2, 3-Trihydroxypropyl) Dihydropteridine Triphosphate 7, 8-8, 9-Dihydrolase (EC 3.5.4.16), encoded by WK3_RS11770 or (WP_001065681.1 or WK3_RS04410).

Subsystem: Folate metabolism